A KEGG organism pathway
Organism: Bacillus velezensis CAU B946 (Prokaryotes > Bacteria > Bacilli > Bacillus)
Genes are placed on KEGG's reference pathway by orthology. The organism may not use every step.

Reaction sequence 1
1) Pyruvate => (S)-2-Acetolactate. (S)-2-Acetolactate + CO2 <=> 2 Pyruvate (R00226, EC 2.2.1.6). Catalysed by acetolactate synthase I/II/III large subunit: ilvB (BACAU_2554), alsS (BACAU_3348); acetolactate synthase I/III small subunit: ilvH (BACAU_2553).
2) (S)-2-Acetolactate <=> 3-Hydroxy-3-methyl-2-oxobutanoic acid (R05071, EC 1.1.1.86). Catalysed by ketol-acid reductoisomerase: ilvC (BACAU_2552).
3) 3-Hydroxy-3-methyl-2-oxobutanoic acid => (R)-2,3-Dihydroxy-3-methylbutanoate. (R)-2,3-Dihydroxy-3-methylbutanoate + NADP+ <=> 3-Hydroxy-3-methyl-2-oxobutanoic acid + NADPH + H+ (R04440, EC 1.1.1.86). Catalysed by ketol-acid reductoisomerase: ilvC.
  Alternative to steps 2-3: (S)-2-Acetolactate => (R)-2,3-Dihydroxy-3-methylbutanoate. (R)-2,3-Dihydroxy-3-methylbutanoate + NADP+ <=> (S)-2-Acetolactate + NADPH + H+ (R04439, EC 1.1.1.86). Catalysed by ketol-acid reductoisomerase: ilvC.
4) (R)-2,3-Dihydroxy-3-methylbutanoate => 3-Methyl-2-oxobutanoic acid. (R)-2,3-Dihydroxy-3-methylbutanoate <=> 3-Methyl-2-oxobutanoic acid + H2O (R04441, EC 4.2.1.9). Catalysed by dihydroxy-acid dehydratase: ilvD (BACAU_2007).
5) 3-Methyl-2-oxobutanoic acid <=> L-Valine. L-Valine + 2-Oxoglutarate <=> 3-Methyl-2-oxobutanoic acid + L-Glutamate (R01214, EC 2.6.1.42). Catalysed by branched-chain amino acid aminotransferase: ybgE (BACAU_0218), ywaA (BACAU_3596).
6) New starting compound: 2-Oxobutanoate => (S)-2-Aceto-2-hydroxybutanoate. Pyruvate + 2-Oxobutanoate <=> (S)-2-Aceto-2-hydroxybutanoate + CO2 (R08648, EC 2.2.1.6). Catalysed by acetolactate synthase I/II/III large subunit: ilvB, alsS; acetolactate synthase I/III small subunit: ilvH.
7) (S)-2-Aceto-2-hydroxybutanoate <=> (R)-3-Hydroxy-3-methyl-2-oxopentanoate (R05069, EC 1.1.1.86). Catalysed by ketol-acid reductoisomerase: ilvC.
8) (R)-3-Hydroxy-3-methyl-2-oxopentanoate => (R)-2,3-Dihydroxy-3-methylpentanoate. (R)-2,3-Dihydroxy-3-methylpentanoate + NADP+ <=> (R)-3-Hydroxy-3-methyl-2-oxopentanoate + NADPH + H+ (R05068, EC 1.1.1.86). Catalysed by ketol-acid reductoisomerase: ilvC.
9) (R)-2,3-Dihydroxy-3-methylpentanoate => (S)-3-Methyl-2-oxopentanoic acid. (R)-2,3-Dihydroxy-3-methylpentanoate <=> (S)-3-Methyl-2-oxopentanoic acid + H2O (R05070, EC 4.2.1.9). Catalysed by dihydroxy-acid dehydratase: ilvD.
10) (S)-3-Methyl-2-oxopentanoic acid <=> L-Isoleucine. L-Isoleucine + 2-Oxoglutarate <=> (S)-3-Methyl-2-oxopentanoic acid + L-Glutamate (R02199, EC 2.6.1.42). Catalysed by branched-chain amino acid aminotransferase: ybgE, ywaA.

Reaction sequence 2
1) L-Aspartate => 4-Phospho-L-aspartate. ATP + L-Aspartate <=> ADP + 4-Phospho-L-aspartate (R00480, EC 2.7.2.4). Catalysed by aspartate kinase: yclM (BACAU_0340), dapG (BACAU_1631), lysC (BACAU_2570).
2) 4-Phospho-L-aspartate => L-Aspartate 4-semialdehyde. L-Aspartate 4-semialdehyde + Orthophosphate + NADP+ <=> 4-Phospho-L-aspartate + NADPH + H+ (R02291, EC 1.2.1.11). Catalysed by aspartate-semialdehyde dehydrogenase: asd (BACAU_1630).
3) L-Aspartate 4-semialdehyde => (2S,4S)-4-Hydroxy-2,3,4,5-tetrahydrodipicolinate. L-Aspartate 4-semialdehyde + Pyruvate <=> (2S,4S)-4-Hydroxy-2,3,4,5-tetrahydrodipicolinate + H2O (R10147, EC 4.3.3.7). Catalysed by 4-hydroxy-tetrahydrodipicolinate synthase: dapA1 (BACAU_0491), dapA3 (BACAU_1632).
4) (2S,4S)-4-Hydroxy-2,3,4,5-tetrahydrodipicolinate => 2,3,4,5-Tetrahydrodipicolinate. 2,3,4,5-Tetrahydrodipicolinate + NAD+ + H2O <=> (2S,4S)-4-Hydroxy-2,3,4,5-tetrahydrodipicolinate + NADH + H+ (R04198, EC 1.17.1.8). Catalysed by 4-hydroxy-tetrahydrodipicolinate reductase: dapB (BACAU_2072). Alternatively: 2,3,4,5-Tetrahydrodipicolinate + NADP+ + H2O <=> (2S,4S)-4-Hydroxy-2,3,4,5-tetrahydrodipicolinate + NADPH + H+ (R04199, EC 1.17.1.8). Catalysed by 4-hydroxy-tetrahydrodipicolinate reductase: dapB.
5) 2,3,4,5-Tetrahydrodipicolinate => N-Acetyl-L-2-amino-6-oxopimelate. 2,3,4,5-Tetrahydrodipicolinate + Acetyl-CoA + H2O <=> N-Acetyl-L-2-amino-6-oxopimelate + CoA (R04364, EC 2.3.1.89). Catalysed by tetrahydrodipicolinate N-acetyltransferase: dapH (BACAU_1369).
6) N-Acetyl-L-2-amino-6-oxopimelate => N6-Acetyl-LL-2,6-diaminoheptanedioate. N6-Acetyl-LL-2,6-diaminoheptanedioate + 2-Oxoglutarate <=> N-Acetyl-L-2-amino-6-oxopimelate + L-Glutamate (R04467, EC 2.6.1.-). Catalysed by aminotransferase: patA (BACAU_1350).
7) N6-Acetyl-LL-2,6-diaminoheptanedioate => LL-2,6-Diaminoheptanedioate. N6-Acetyl-LL-2,6-diaminoheptanedioate + H2O <=> Acetate + LL-2,6-Diaminoheptanedioate (R02733, EC 3.5.1.47). Catalysed by N-acetyldiaminopimelate deacetylase: ykuR (BACAU_1370).
8) LL-2,6-Diaminoheptanedioate <=> meso-2,6-Diaminoheptanedioate (R02735, EC 5.1.1.7). Catalysed by diaminopimelate epimerase: dapF (BACAU_2957).
9) meso-2,6-Diaminoheptanedioate => L-Lysine. meso-2,6-Diaminoheptanedioate <=> L-Lysine + CO2 (R00451, EC 4.1.1.20). Catalysed by diaminopimelate decarboxylase: lysA (BACAU_2158).

Reaction sequence 3 (genes listed for only part of it)
1) L-Aspartate => 4-Phospho-L-aspartate. Reaction R00480 (yclM, dapG, lysC), as in step 1 of reaction sequence 2.
2) 4-Phospho-L-aspartate => L-Aspartate 4-semialdehyde. Reaction R02291 (asd), as in step 2 of reaction sequence 2.
3) L-Aspartate 4-semialdehyde => L-Homoserine. L-Homoserine + NAD+ <=> L-Aspartate 4-semialdehyde + NADH + H+ (R01773, EC 1.1.1.3). Catalysed by homoserine dehydrogenase: hom (BACAU_2966). Alternatively: L-Homoserine + NADP+ <=> L-Aspartate 4-semialdehyde + NADPH + H+ (R01775, EC 1.1.1.3). Catalysed by homoserine dehydrogenase: hom.
4) L-Homoserine => O-Succinyl-L-homoserine. Succinyl-CoA + L-Homoserine <=> CoA + O-Succinyl-L-homoserine (R01777, EC 2.3.1.46). Catalysed by homoserine O-succinyltransferase/O-acetyltransferase: metA (BACAU_2011).
5) O-Succinyl-L-homoserine => L-Cystathionine. O-Succinyl-L-homoserine + L-Cysteine <=> L-Cystathionine + Succinate (R03260, EC 2.5.1.48). Catalysed by cystathionine gamma-synthase: yjcI (BACAU_1154).
6) From the product of step 3: L-Homoserine => O-Phospho-L-homoserine. ATP + L-Homoserine <=> ADP + O-Phospho-L-homoserine (R01771, EC 2.7.1.39). Catalysed by homoserine kinase: thrB (BACAU_2964).
7) O-Phospho-L-homoserine => L-Cystathionine. Reaction R13363. No gene is listed for this step.
8) L-Cystathionine => L-Homocysteine. L-Cystathionine + H2O <=> L-Homocysteine + Ammonia + Pyruvate (R01286, EC 4.4.1.13). Catalysed by cysteine-S-conjugate beta-lyase: yjcJ (BACAU_1155); cysteine-S-conjugate beta-lyase: patB (BACAU_2881).
9) L-Homocysteine => L-Methionine. 5-Methyltetrahydrofolate + L-Homocysteine <=> Tetrahydrofolate + L-Methionine (R00946, EC 2.1.1.13). Catalysed by methionine synthase / methylenetetrahydrofolate reductase (NADH): yitJ (BACAU_1062). Alternatively: 5-Methyltetrahydropteroyltri-L-glutamate + L-Homocysteine <=> Tetrahydropteroyltri-L-glutamate + L-Methionine (R04405, EC 2.1.1.14). Catalysed by 5-methyltetrahydropteroyltriglutamate--homocysteine methyltransferase: metE (BACAU_1281).

Reaction sequence 4
1) 5-Phospho-alpha-D-ribose 1-diphosphate => 1-(5-Phospho-D-ribosyl)-ATP. 1-(5-Phospho-D-ribosyl)-ATP + Diphosphate <=> ATP + 5-Phospho-alpha-D-ribose 1-diphosphate (R01071, EC 2.4.2.17). Catalysed by ATP phosphoribosyltransferase: hisG (BACAU_3242); ATP phosphoribosyltransferase regulatory subunit: hisZ (BACAU_3243).
2) 1-(5-Phospho-D-ribosyl)-ATP => Phosphoribosyl-AMP. 1-(5-Phospho-D-ribosyl)-ATP + H2O <=> Phosphoribosyl-AMP + Diphosphate (R04035, EC 3.6.1.31). Catalysed by phosphoribosyl-AMP cyclohydrolase / phosphoribosyl-ATP pyrophosphohydrolase: hisI (BACAU_3236).
3) Phosphoribosyl-AMP => 5-(5-Phospho-D-ribosylaminoformimino)-1-(5-phosphoribosyl)-imidazole-4-carboxamide. Phosphoribosyl-AMP + H2O <=> 5-(5-Phospho-D-ribosylaminoformimino)-1-(5-phosphoribosyl)-imidazole-4-carboxamide (R04037, EC 3.5.4.19). Catalysed by phosphoribosyl-AMP cyclohydrolase / phosphoribosyl-ATP pyrophosphohydrolase: hisI.
4) 5-(5-Phospho-D-ribosylaminoformimino)-1-(5-phosphoribosyl)-imidazole-4-carboxamide <=> N-(5'-Phospho-D-1'-ribulosylformimino)-5-amino-1-(5''-phospho-D-ribosyl)-4-imidazolecarboxamide (R04640, EC 5.3.1.16). Catalysed by phosphoribosylformimino-5-aminoimidazole carboxamide ribotide isomerase: hisA (BACAU_3238).
5) N-(5'-Phospho-D-1'-ribulosylformimino)-5-amino-1-(5''-phospho-D-ribosyl)-4-imidazolecarboxamide => D-erythro-1-(Imidazol-4-yl)glycerol 3-phosphate. N-(5'-Phospho-D-1'-ribulosylformimino)-5-amino-1-(5''-phospho-D-ribosyl)-4-imidazolecarboxamide + L-Glutamine <=> D-erythro-1-(Imidazol-4-yl)glycerol 3-phosphate + 1-(5'-Phosphoribosyl)-5-amino-4-imidazolecarboxamide + L-Glutamate (R04558, EC 4.3.2.10). Catalysed by imidazole glycerol-phosphate synthase subunit HisF: hisF (BACAU_3237); imidazole glycerol-phosphate synthase subunit HisH: hisH (BACAU_3239).
6) D-erythro-1-(Imidazol-4-yl)glycerol 3-phosphate => 3-(Imidazol-4-yl)-2-oxopropyl phosphate. D-erythro-1-(Imidazol-4-yl)glycerol 3-phosphate <=> 3-(Imidazol-4-yl)-2-oxopropyl phosphate + H2O (R03457, EC 4.2.1.19). Catalysed by imidazoleglycerol-phosphate dehydratase: hisB (BACAU_3240).
7) 3-(Imidazol-4-yl)-2-oxopropyl phosphate => L-Histidinol phosphate. L-Histidinol phosphate + 2-Oxoglutarate <=> 3-(Imidazol-4-yl)-2-oxopropyl phosphate + L-Glutamate (R03243, EC 2.6.1.9). Catalysed by histidinol-phosphate aminotransferase: hisC (BACAU_2086).
8) L-Histidinol phosphate => L-Histidinol. L-Histidinol phosphate + H2O <=> L-Histidinol + Orthophosphate (R03013, EC 3.1.3.15). Catalysed by histidinol-phosphatase (PHP family): hisJ (BACAU_2673).
9) L-Histidinol => L-Histidinal. L-Histidinol + NAD+ <=> L-Histidinal + NADH + H+ (R03012, EC 1.1.1.23). Catalysed by histidinol dehydrogenase: hisD (BACAU_3241).
10) L-Histidinal => L-Histidine. L-Histidinal + H2O + NAD+ <=> L-Histidine + NADH + H+ (R01163, EC 1.1.1.23). Catalysed by histidinol dehydrogenase: hisD.

Reaction sequence 5
1) Phosphoenolpyruvate + D-Erythrose 4-phosphate => 2-Dehydro-3-deoxy-D-arabino-heptonate 7-phosphate. Phosphoenolpyruvate + D-Erythrose 4-phosphate + H2O <=> 2-Dehydro-3-deoxy-D-arabino-heptonate 7-phosphate + Orthophosphate (R01826, EC 2.5.1.54). Catalysed by 3-deoxy-7-phosphoheptulonate synthase / chorismate mutase: aroA (BACAU_2703).
2) 2-Dehydro-3-deoxy-D-arabino-heptonate 7-phosphate => 3-Dehydroquinate. 2-Dehydro-3-deoxy-D-arabino-heptonate 7-phosphate <=> 3-Dehydroquinate + Orthophosphate (R03083, EC 4.2.3.4). Catalysed by 3-dehydroquinate synthase: aroB (BACAU_2094).
3) 3-Dehydroquinate => 3-Dehydroshikimate. 3-Dehydroquinate <=> 3-Dehydroshikimate + H2O (R03084, EC 4.2.1.10). Catalysed by 3-dehydroquinate dehydratase I: aroD (BACAU_0779).
4) 3-Dehydroshikimate => Shikimate. Shikimate + NADP+ <=> 3-Dehydroshikimate + NADPH + H+ (R02413, EC 1.1.1.25). Catalysed by shikimate dehydrogenase: aroE5 (BACAU_2409).
5) Shikimate => Shikimate 3-phosphate. ATP + Shikimate <=> ADP + Shikimate 3-phosphate (R02412, EC 2.7.1.71). Catalysed by shikimate kinase: aroK (BACAU_0284).
6) Shikimate 3-phosphate => 5-O-(1-Carboxyvinyl)-3-phosphoshikimate. Phosphoenolpyruvate + Shikimate 3-phosphate <=> Orthophosphate + 5-O-(1-Carboxyvinyl)-3-phosphoshikimate (R03460, EC 2.5.1.19). Catalysed by 3-phosphoshikimate 1-carboxyvinyltransferase: aroE3 (BACAU_2084).
7) 5-O-(1-Carboxyvinyl)-3-phosphoshikimate => Chorismate. 5-O-(1-Carboxyvinyl)-3-phosphoshikimate <=> Chorismate + Orthophosphate (R01714, EC 4.2.3.5). Catalysed by chorismate synthase: aroF (BACAU_2095).

Reaction sequence 6
1) Glycerone phosphate <=> D-Glyceraldehyde 3-phosphate. D-Glyceraldehyde 3-phosphate <=> Glycerone phosphate (R01015, EC 5.3.1.1). Catalysed by triosephosphate isomerase (TIM): tpiA (BACAU_3154).
2) D-Glyceraldehyde 3-phosphate <=> 3-Phospho-D-glyceroyl phosphate. D-Glyceraldehyde 3-phosphate + Orthophosphate + NAD+ <=> 3-Phospho-D-glyceroyl phosphate + NADH + H+ (R01061, EC 1.2.1.12, 1.2.1.59). Catalysed by glyceraldehyde 3-phosphate dehydrogenase (phosphorylating): gapA (BACAU_3156); glyceraldehyde-3-phosphate dehydrogenase (NAD(P)+) (phosphorylating): gapB (BACAU_2623). Alternatively: D-Glyceraldehyde 3-phosphate + Orthophosphate + NADP+ <=> 3-Phospho-D-glyceroyl phosphate + NADPH + H+ (R01063, EC 1.2.1.59). Catalysed by glyceraldehyde-3-phosphate dehydrogenase (NAD(P)+) (phosphorylating): gapB.
3) 3-Phospho-D-glyceroyl phosphate <=> 3-Phospho-D-glycerate. ATP + 3-Phospho-D-glycerate <=> ADP + 3-Phospho-D-glyceroyl phosphate (R01512, EC 2.7.2.3). Catalysed by phosphoglycerate kinase: pgk (BACAU_3155).
4) 3-Phospho-D-glycerate <=> 2-Phospho-D-glycerate. 2-Phospho-D-glycerate <=> 3-Phospho-D-glycerate (R01518, EC 5.4.2.12). Catalysed by 2,3-bisphosphoglycerate-independent phosphoglycerate mutase: pgm2 (BACAU_3153).
5) 2-Phospho-D-glycerate <=> Phosphoenolpyruvate. 2-Phospho-D-glycerate <=> Phosphoenolpyruvate + H2O (R00658, EC 4.2.1.11). Catalysed by enolase 1/2/3: eno (BACAU_3152).
6) Phosphoenolpyruvate => Pyruvate. ATP + Pyruvate <=> ADP + Phosphoenolpyruvate (R00200, EC 2.7.1.40). Catalysed by pyruvate kinase: pyk (BACAU_2640).

Reaction sequence 7
1) L-Glutamate => N-Acetyl-L-glutamate. Acetyl-CoA + L-Glutamate <=> CoA + N-Acetyl-L-glutamate (R00259, EC 2.3.1.1). Catalysed by glutamate N-acetyltransferase / amino-acid N-acetyltransferase: argJ (BACAU_1081).
2) N-Acetyl-L-glutamate => N-Acetyl-L-glutamate 5-phosphate. ATP + N-Acetyl-L-glutamate <=> ADP + N-Acetyl-L-glutamate 5-phosphate (R02649, EC 2.7.2.8). Catalysed by acetylglutamate kinase: argB (BACAU_1082).
3) N-Acetyl-L-glutamate 5-phosphate => N-Acetyl-L-glutamate 5-semialdehyde. N-Acetyl-L-glutamate 5-semialdehyde + Orthophosphate + NADP+ <=> N-Acetyl-L-glutamate 5-phosphate + NADPH + H+ (R03443, EC 1.2.1.38). Catalysed by N-acetyl-gamma-glutamyl-phosphate reductase: argC (BACAU_1080).
4) N-Acetyl-L-glutamate 5-semialdehyde => N-Acetylornithine. N-Acetylornithine + 2-Oxoglutarate <=> N-Acetyl-L-glutamate 5-semialdehyde + L-Glutamate (R02283, EC 2.6.1.11). Catalysed by acetylornithine/N-succinyldiaminopimelate aminotransferase: argD (BACAU_1083).
5) N-Acetylornithine => L-Ornithine. N-Acetylornithine + H2O <=> Acetate + L-Ornithine (R00669, EC 3.5.1.16). Catalysed by acetylornithine deacetylase: yodQ (BACAU_1955). Alternatively: N-Acetylornithine + L-Glutamate <=> L-Ornithine + N-Acetyl-L-glutamate (R02282, EC 2.3.1.35). Catalysed by glutamate N-acetyltransferase / amino-acid N-acetyltransferase: argJ.

Reaction sequence 8
1) L-Methionine => S-Adenosyl-L-methionine. Orthophosphate + Diphosphate + S-Adenosyl-L-methionine <=> ATP + L-Methionine + H2O (R00177, EC 2.5.1.6). Catalysed by S-adenosylmethionine synthetase: metK (BACAU_2769).
2) S-Adenosyl-L-methionine <=> S-Adenosyl-L-homocysteine (R10404, EC 2.1.1.-). Catalysed by putative AdoMet-dependent methyltransferase: yrrT (BACAU_2452).
3) S-Adenosyl-L-homocysteine => S-Ribosyl-L-homocysteine. S-Adenosyl-L-homocysteine + H2O <=> S-Ribosyl-L-homocysteine + Adenine (R00194, EC 3.2.2.9). Catalysed by adenosylhomocysteine nucleosidase: mtn (BACAU_2451).
4) S-Ribosyl-L-homocysteine => L-Homocysteine. S-Ribosyl-L-homocysteine <=> (S)-4,5-Dihydroxypentane-2,3-dione + L-Homocysteine (R01291, EC 4.4.1.21). Catalysed by S-ribosylhomocysteine lyase: luxS (BACAU_2780).
5) L-Homocysteine => L-Cystathionine. O-Acetyl-L-serine + L-Homocysteine <=> L-Cystathionine + Acetate (R10305, EC 2.5.1.134). Catalysed by cystathionine beta-synthase (O-acetyl-L-serine): yrhA (BACAU_2450).
6) L-Cystathionine => L-Cysteine. L-Cystathionine + H2O <=> L-Cysteine + Ammonia + 2-Oxobutanoate (R01001, EC 4.4.1.1). Catalysed by cystathionine gamma-lyase / homocysteine desulfhydrase: yrhB (BACAU_2449).

Reaction sequence 9
1) D-Fructose 6-phosphate + D-Glyceraldehyde 3-phosphate <=> D-Erythrose 4-phosphate + D-Xylulose 5-phosphate (R01067, EC 2.2.1.1). Catalysed by transketolase: tkt (BACAU_1728).
2) D-Erythrose 4-phosphate + D-Fructose 6-phosphate <=> Sedoheptulose 7-phosphate + D-Glyceraldehyde 3-phosphate. Sedoheptulose 7-phosphate + D-Glyceraldehyde 3-phosphate <=> D-Erythrose 4-phosphate + D-Fructose 6-phosphate (R08575, EC 2.2.1.2). Catalysed by transaldolase: ywjH (BACAU_3461).
3) Sedoheptulose 7-phosphate + D-Glyceraldehyde 3-phosphate <=> D-Ribose 5-phosphate + D-Xylulose 5-phosphate (R01641, EC 2.2.1.1). Catalysed by transketolase: tkt.
4) D-Xylulose 5-phosphate <=> D-Ribulose 5-phosphate. D-Ribulose 5-phosphate <=> D-Xylulose 5-phosphate (R01529, EC 5.1.3.1). Catalysed by ribulose-phosphate 3-epimerase: rpe (BACAU_1533).
5) D-Ribulose 5-phosphate <=> D-Ribose 5-phosphate. D-Ribose 5-phosphate <=> D-Ribulose 5-phosphate (R01056, EC 5.3.1.6). Catalysed by ribose 5-phosphate isomerase B: ywlF (BACAU_3442).

Reaction sequence 10
1) D-Ribulose 5-phosphate + Formaldehyde <=> D-arabino-Hex-3-ulose 6-phosphate (R05338, EC 4.1.2.43). Catalysed by 3-hexulose-6-phosphate synthase: hxlA (BACAU_0303).
2) D-arabino-Hex-3-ulose 6-phosphate <=> D-Fructose 6-phosphate (R05339, EC 5.3.1.27). Catalysed by 6-phospho-3-hexuloisomerase: hxlB (BACAU_0302).
3) D-Fructose 6-phosphate <=> D-Fructose 1,6-bisphosphate. ATP + D-Fructose 6-phosphate <=> ADP + D-Fructose 1,6-bisphosphate (R00756, EC 2.7.1.11). Catalysed by 6-phosphofructokinase 1: pfkA (BACAU_2641).
4) D-Fructose 1,6-bisphosphate <=> D-Glyceraldehyde 3-phosphate. D-Fructose 1,6-bisphosphate <=> Glycerone phosphate + D-Glyceraldehyde 3-phosphate (R01068, EC 4.1.2.13). Catalysed by fructose-bisphosphate aldolase, class II: fbaA (BACAU_3462).

Reaction sequence 11
1) 3-Phospho-D-glycerate <=> 3-Phosphonooxypyruvate. 3-Phospho-D-glycerate + NAD+ <=> 3-Phosphonooxypyruvate + NADH + H+ (R01513, EC 1.1.1.95). Catalysed by D-3-phosphoglycerate dehydrogenase / 2-oxoglutarate reductase: yoaD (BACAU_1876), serA (BACAU_2131).
2) 3-Phosphonooxypyruvate <=> O-Phospho-L-serine. O-Phospho-L-serine + 2-Oxoglutarate <=> 3-Phosphonooxypyruvate + L-Glutamate (R04173, EC 2.6.1.52). Catalysed by phosphoserine aminotransferase: serC (BACAU_0987).
3) O-Phospho-L-serine => L-Serine. O-Phospho-L-serine + H2O <=> L-Serine + Orthophosphate (R00582, EC 3.1.3.3). Catalysed by phosphoserine phosphatase: ysaA (BACAU_2615).

Reaction sequence 12
1) Oxaloacetate + Acetyl-CoA => Citrate. Citrate + CoA <=> Acetyl-CoA + H2O + Oxaloacetate (R00351, EC 2.3.3.1, 2.3.3.5). Catalysed by citrate synthase: citA (BACAU_0930), mmgD (BACAU_2255), citZ (BACAU_2635).
2) Citrate => Isocitrate. Citrate <=> cis-Aconitate + H2O (R01325, EC 4.2.1.3). Catalysed by aconitate hydratase: acnA (BACAU_1739). Then: Isocitrate <=> cis-Aconitate + H2O (R01900, EC 4.2.1.3). Catalysed by aconitate hydratase: acnA. Alternatively: Citrate <=> Isocitrate (R01324, EC 4.2.1.3). Catalysed by aconitate hydratase: acnA.
3) Isocitrate => 2-Oxoglutarate. Isocitrate + NADP+ <=> Oxalosuccinate + NADPH + H+ (R01899, EC 1.1.1.42). Catalysed by isocitrate dehydrogenase: icd (BACAU_2634). Then: Oxalosuccinate <=> 2-Oxoglutarate + CO2 (R00268, EC 1.1.1.42). Catalysed by isocitrate dehydrogenase: icd. Alternatively: Isocitrate + NADP+ <=> 2-Oxoglutarate + CO2 + NADPH + H+ (R00267, EC 1.1.1.42). Catalysed by isocitrate dehydrogenase: icd.

Reaction sequence 13
1) L-Glutamate => L-Glutamyl 5-phosphate. ATP + L-Glutamate <=> ADP + L-Glutamyl 5-phosphate (R00239, EC 2.7.2.11). Catalysed by glutamate 5-kinase: proB (BACAU_1270), proJ (BACAU_1868).
2) L-Glutamyl 5-phosphate => L-Glutamate 5-semialdehyde. L-Glutamate 5-semialdehyde + Orthophosphate + NADP+ <=> L-Glutamyl 5-phosphate + NADPH + H+ (R03313, EC 1.2.1.41). Catalysed by glutamate-5-semialdehyde dehydrogenase: proA (BACAU_1271).
3) L-Glutamate 5-semialdehyde => (S)-1-Pyrroline-5-carboxylate. L-Glutamate 5-semialdehyde <=> (S)-1-Pyrroline-5-carboxylate + H2O (R03314). Non-enzymatic.
4) (S)-1-Pyrroline-5-carboxylate => L-Proline. L-Proline + NADP+ <=> (S)-1-Pyrroline-5-carboxylate + NADPH + H+ (R01251, EC 1.5.1.2). Catalysed by pyrroline-5-carboxylate reductase: proH (BACAU_1869), proI (BACAU_2204).

Reaction sequence 14
1) Carbamoyl phosphate + L-Ornithine => L-Citrulline. Carbamoyl phosphate + L-Ornithine <=> Orthophosphate + L-Citrulline (R01398, EC 2.1.3.3). Catalysed by ornithine carbamoyltransferase: argF (BACAU_1086).
2) L-Citrulline + L-Aspartate => N-(L-Arginino)succinate. ATP + L-Citrulline + L-Aspartate <=> AMP + Diphosphate + N-(L-Arginino)succinate (R01954, EC 6.3.4.5). Catalysed by argininosuccinate synthase: argG (BACAU_2656).
3) N-(L-Arginino)succinate => L-Arginine + Fumarate. N-(L-Arginino)succinate <=> Fumarate + L-Arginine (R01086, EC 4.3.2.1). Catalysed by argininosuccinate lyase: argH (BACAU_2655).

Reaction sequence 15
1) L-Serine => O-Acetyl-L-serine. L-Serine + Acetyl-CoA <=> O-Acetyl-L-serine + CoA (R00586, EC 2.3.1.30). Catalysed by serine O-acetyltransferase: cysE (BACAU_0093).
2) O-Acetyl-L-serine + Hydrogen sulfide => L-Cysteine. O-Acetyl-L-serine + Hydrogen sulfide <=> L-Cysteine + Acetate (R00897, EC 2.5.1.47). Catalysed by cysteine synthase: cysK (BACAU_0074), ytkP (BACAU_2723).

Reaction sequence 16 (genes listed for only part of it)
1) L-Aspartate => 4-Phospho-L-aspartate. Reaction R00480 (yclM, dapG, lysC), as in step 1 of reaction sequence 2.
2) 4-Phospho-L-aspartate => L-Aspartate 4-semialdehyde. Reaction R02291 (asd), as in step 2 of reaction sequence 2.
3) L-Aspartate 4-semialdehyde => (2S,4S)-4-Hydroxy-2,3,4,5-tetrahydrodipicolinate. Reaction R10147 (dapA1, dapA3), as in step 3 of reaction sequence 2.
4) (2S,4S)-4-Hydroxy-2,3,4,5-tetrahydrodipicolinate => 2,3,4,5-Tetrahydrodipicolinate. Reaction R04198 (dapB), as in step 4 of reaction sequence 2. Alternatively: Reaction R04199 (dapB), as in step 4 of reaction sequence 2.
5) 2,3,4,5-Tetrahydrodipicolinate => N-Succinyl-2-L-amino-6-oxoheptanedioate. Reaction R04365. No gene is listed for this step.
6) N-Succinyl-2-L-amino-6-oxoheptanedioate => N-Succinyl-LL-2,6-diaminoheptanedioate. N-Succinyl-LL-2,6-diaminoheptanedioate + 2-Oxoglutarate <=> N-Succinyl-2-L-amino-6-oxoheptanedioate + L-Glutamate (R04475, EC 2.6.1.17). Catalysed by acetylornithine/N-succinyldiaminopimelate aminotransferase: argD.
7) N-Succinyl-LL-2,6-diaminoheptanedioate => LL-2,6-Diaminoheptanedioate. N-Succinyl-LL-2,6-diaminoheptanedioate + H2O <=> Succinate + LL-2,6-Diaminoheptanedioate (R02734, EC 3.5.1.18). Catalysed by succinyl-diaminopimelate desuccinylase: ytjP (BACAU_2724).
8) LL-2,6-Diaminoheptanedioate => meso-2,6-Diaminoheptanedioate. Reaction R02735 (dapF), as in step 8 of reaction sequence 2.
9) meso-2,6-Diaminoheptanedioate => L-Lysine. Reaction R00451 (lysA), as in step 9 of reaction sequence 2.

Reaction sequence 17
1) Chorismate => Anthranilate. Chorismate + Ammonia <=> Anthranilate + Pyruvate + H2O (R00985, EC 4.1.3.27). Catalysed by anthranilate synthase component I: trpE (BACAU_2092). Alternatively: Chorismate + L-Glutamine <=> Anthranilate + Pyruvate + L-Glutamate (R00986, EC 4.1.3.27). Catalysed by anthranilate synthase component I: trpE.
2) Anthranilate => N-(5-Phospho-D-ribosyl)anthranilate. N-(5-Phospho-D-ribosyl)anthranilate + Diphosphate <=> Anthranilate + 5-Phospho-alpha-D-ribose 1-diphosphate (R01073, EC 2.4.2.18). Catalysed by anthranilate phosphoribosyltransferase: trpD (BACAU_2091).
3) N-(5-Phospho-D-ribosyl)anthranilate <=> 1-(2-Carboxyphenylamino)-1-deoxy-D-ribulose 5-phosphate (R03509, EC 5.3.1.24). Catalysed by phosphoribosylanthranilate isomerase: trpF (BACAU_2089).
4) 1-(2-Carboxyphenylamino)-1-deoxy-D-ribulose 5-phosphate => Indoleglycerol phosphate. 1-(2-Carboxyphenylamino)-1-deoxy-D-ribulose 5-phosphate <=> Indoleglycerol phosphate + CO2 + H2O (R03508, EC 4.1.1.48). Catalysed by indole-3-glycerol phosphate synthase: trpC (BACAU_2090).
5) Indoleglycerol phosphate => L-Tryptophan. L-Serine + Indoleglycerol phosphate <=> L-Tryptophan + D-Glyceraldehyde 3-phosphate + H2O (R02722, EC 4.2.1.20). Catalysed by tryptophan synthase alpha chain: trpA (BACAU_2087); tryptophan synthase beta chain: trpB (BACAU_2088).

Reaction sequence 18
1) Chorismate <=> Prephenate (R01715, EC 5.4.99.5). Catalysed by chorismate mutase: aroH (BACAU_2093); chorismate mutase: pheB (BACAU_2512); 3-deoxy-7-phosphoheptulonate synthase / chorismate mutase: aroA.
2) Prephenate => Phenylpyruvate. Prephenate <=> Phenylpyruvate + H2O + CO2 (R01373, EC 4.2.1.51). Catalysed by prephenate dehydratase: pheA (BACAU_2511).
3) Phenylpyruvate => L-Phenylalanine. L-Phenylalanine + 2-Oxoglutarate <=> Phenylpyruvate + L-Glutamate (R00694, EC 2.6.1.1, 2.6.1.9). Catalysed by aspartate aminotransferase: aspB (BACAU_2060); histidinol-phosphate aminotransferase: hisC; aspartate aminotransferase: yhdR (BACAU_0940).

Reaction sequence 19
1) Chorismate => Prephenate. Reaction R01715 (aroH, pheB, aroA), as in step 1 of reaction sequence 18.
2) Prephenate => 3-(4-Hydroxyphenyl)pyruvate. Prephenate + NAD+ <=> 3-(4-Hydroxyphenyl)pyruvate + CO2 + NADH + H+ (R01728, EC 1.3.1.12). Catalysed by prephenate dehydrogenase: tyrA (BACAU_2085).
3) 3-(4-Hydroxyphenyl)pyruvate => L-Tyrosine. L-Tyrosine + 2-Oxoglutarate <=> 3-(4-Hydroxyphenyl)pyruvate + L-Glutamate (R00734, EC 2.6.1.1, 2.6.1.9). Catalysed by aspartate aminotransferase: aspB; histidinol-phosphate aminotransferase: hisC; aspartate aminotransferase: yhdR.

Reaction sequence 20 (genes listed for only part of it)
1) Pyruvate => (R)-2-Methylmalate. Reaction R07399. No gene is listed for this step.
2) (R)-2-Methylmalate => 2-Methylmaleate. (R)-2-Methylmalate <=> 2-Methylmaleate + H2O (R03896, EC 4.2.1.35). Catalysed by 3-isopropylmalate/(R)-2-methylmalate dehydratase large subunit: leuC (BACAU_2549); 3-isopropylmalate/(R)-2-methylmalate dehydratase small subunit: leuD (BACAU_2548).
3) 2-Methylmaleate => D-erythro-3-Methylmalate. 2-Methylmaleate + H2O <=> D-erythro-3-Methylmalate (R03898, EC 4.2.1.35). Catalysed by 3-isopropylmalate/(R)-2-methylmalate dehydratase large subunit: leuC; 3-isopropylmalate/(R)-2-methylmalate dehydratase small subunit: leuD.
4) D-erythro-3-Methylmalate => 2-Oxobutanoate. 2-Oxobutanoate + CO2 + NADH + H+ <=> D-erythro-3-Methylmalate + NAD+ (R00994, EC 1.1.1.85). Catalysed by 3-isopropylmalate dehydrogenase: leuB (BACAU_2550).

Further reactions
  N-Acetyl-L-citrulline => L-Citrulline. N-Acetyl-L-citrulline + H2O <=> Acetate + L-Citrulline (R09107, EC 3.5.1.16). Catalysed by acetylornithine deacetylase: yodQ.
  L-Threonine => 2-Oxobutanoate. L-Threonine <=> 2-Oxobutanoate + Ammonia (R00996, EC 4.3.1.19). Catalysed by threonine dehydratase: ilvA1 (BACAU_1997), ilvA2 (BACAU_1998).
  L-Arginine => L-Ornithine + Urea. L-Arginine + H2O <=> L-Ornithine + Urea (R00551, EC 3.5.3.1). Catalysed by arginase: rocF (BACAU_3732).
  O-Phospho-L-homoserine => L-Threonine. O-Phospho-L-homoserine + H2O <=> L-Threonine + Orthophosphate (R01466, EC 4.2.3.1). Catalysed by threonine synthase: thrC (BACAU_2965).
  L-Arogenate => L-Phenylalanine. L-Arogenate <=> L-Phenylalanine + H2O + CO2 (R00691, EC 4.2.1.51). Catalysed by prephenate dehydratase: pheA.
  D-Ribose 5-phosphate => 5-Phospho-alpha-D-ribose 1-diphosphate. ATP + D-Ribose 5-phosphate <=> AMP + 5-Phospho-alpha-D-ribose 1-diphosphate (R01049, EC 2.7.6.1). Catalysed by ribose-phosphate pyrophosphokinase: prs (BACAU_0052).
  Pyruvate => Oxaloacetate. ATP + Pyruvate + HCO3- <=> ADP + Orthophosphate + Oxaloacetate (R00344, EC 6.4.1.1). Catalysed by pyruvate carboxylase: pyc (BACAU_1443).
  3-Methyl-2-oxobutanoic acid => alpha-Isopropylmalate. alpha-Isopropylmalate + CoA <=> Acetyl-CoA + 3-Methyl-2-oxobutanoic acid + H2O (R01213, EC 2.3.3.13). Catalysed by 2-isopropylmalate synthase: leuA (BACAU_2551).
  alpha-Isopropylmalate => (2R,3S)-3-Isopropylmalate. (2R,3S)-3-Isopropylmalate <=> alpha-Isopropylmalate (R10170, EC 4.2.1.33). Catalysed by 3-isopropylmalate/(R)-2-methylmalate dehydratase large subunit: leuC; 3-isopropylmalate/(R)-2-methylmalate dehydratase small subunit: leuD.
  (2R,3S)-3-Isopropylmalate => 4-Methyl-2-oxopentanoate. (2R,3S)-3-Isopropylmalate + NAD+ <=> 4-Methyl-2-oxopentanoate + CO2 + NADH + H+ (R10052, EC 1.1.1.85). Catalysed by 3-isopropylmalate dehydrogenase: leuB.
  L-Aspartate <=> Oxaloacetate. L-Aspartate + 2-Oxoglutarate <=> Oxaloacetate + L-Glutamate (R00355, EC 2.6.1.1). Catalysed by aspartate aminotransferase: aspB; aspartate aminotransferase: yhdR.
  L-Aspartate => L-Asparagine. ATP + L-Aspartate + L-Glutamine + H2O <=> AMP + Diphosphate + L-Asparagine + L-Glutamate (R00578, EC 6.3.5.4). Catalysed by asparagine synthase (glutamine-hydrolysing): asnB (BACAU_1053), ansB5 (BACAU_2768).
  L-Glutamate => L-Glutamine. ATP + L-Glutamate + Ammonia <=> ADP + Orthophosphate + L-Glutamine (R00253, EC 6.3.1.2). Catalysed by glutamine synthetase: glnA (BACAU_1700).
  L-Glutamine => L-Glutamate. 2 L-Glutamate + NADP+ <=> L-Glutamine + 2-Oxoglutarate + NADPH + H+ (R00114, EC 1.4.1.13). Catalysed by glutamate synthase (NADPH) large chain: gltB (BACAU_1866); glutamate synthase (NADPH) small chain: gltD (BACAU_1865).
  Glycine <=> L-Serine. 5,10-Methylenetetrahydrofolate + Glycine + H2O <=> Tetrahydrofolate + L-Serine (R00945, EC 2.1.2.1). Catalysed by glycine hydroxymethyltransferase: glyA (BACAU_3440).
  L-Serine => Pyruvate. L-Serine <=> Pyruvate + Ammonia (R00220, EC 4.3.1.17, 4.3.1.19). Catalysed by L-serine dehydratase: sdAB (BACAU_1539), sdaAA (BACAU_1540); threonine dehydratase: ilvA1, ilvA2.
  (S)-1-Pyrroline-5-carboxylate => L-Proline. L-Proline + NAD+ <=> (S)-1-Pyrroline-5-carboxylate + NADH + H+ (R01248, EC 1.5.1.2). Catalysed by pyrroline-5-carboxylate reductase: proH, proI.
  O-Phospho-L-serine => L-Cysteine. O-Phospho-L-serine + Hydrogen sulfide <=> L-Cysteine + Orthophosphate (R07274, EC 2.5.1.47). Catalysed by cysteine synthase: cysK, ytkP.
  L-Histidinol => L-Histidine. L-Histidinol + 2 NAD+ + H2O <=> L-Histidine + 2 NADH + 2 H+ (R01158, EC 1.1.1.23). Catalysed by histidinol dehydrogenase: hisD.
  L-Leucine <=> 4-Methyl-2-oxopentanoate. L-Leucine + 2-Oxoglutarate <=> 4-Methyl-2-oxopentanoate + L-Glutamate (R01090, EC 2.6.1.42). Catalysed by branched-chain amino acid aminotransferase: ybgE, ywaA.

This pathway is Biosynthesis of amino acids - Bacillus velezensis CAU B946.
KEGG pathway baq01230
Class: Pathway map

Modules complete in this genome
  Valine/isoleucine biosynthesis, pyruvate => valine / 2-oxobutanoate => isoleucine (M00019)
  Serine biosynthesis, glycerate-3P => serine (M00020)
  Cysteine biosynthesis, serine => cysteine (M00021)
  Shikimate pathway, phosphoenolpyruvate + erythrose-4P => chorismate (M00022)
  Histidine biosynthesis, PRPP => histidine (M00026)
  Ornithine biosynthesis, glutamate => ornithine (M00028)
  Formaldehyde assimilation, ribulose monophosphate pathway (M00345)
  Citrate cycle, first carbon oxidation, oxaloacetate => 2-oxoglutarate (M00010)
  Glycolysis, core module involving three-carbon compounds (M00002)
  PRPP biosynthesis, ribose-5P => PRPP (M00005)
  Lysine biosynthesis, acetyl-DAP pathway, aspartate => lysine (M00525)
  Pentose phosphate pathway, non-oxidative phase, fructose-6P => ribose-5P (M00007)
  Proline biosynthesis, glutamate => proline (M00015)
  Methionine biosynthesis, aspartate => homoserine => methionine (M00017)
  Threonine biosynthesis, aspartate => homoserine => threonine (M00018)
  Isoleucine biosynthesis, threonine => 2-oxobutanoate => isoleucine (M00570)
  Leucine biosynthesis, 2-oxoisovalerate => 2-oxoisocaproate (M00432)
  Cysteine biosynthesis, methionine => cysteine (M00609)
  Arginine biosynthesis, ornithine => arginine (M00844)
